One subsystem of EMBL GEMs Alloprevotella rava F0323, a genome-scale metabolic model of Alloprevotella rava F0323: 3 reactions and 4 genes.
The model file names no subsystems; reactions are grouped by the subsystem or pathway that their identifiers have in BiGG, VMH, KEGG or MetaCyc, so a group may be only a fragment of its pathway.

1. NAD:FAD oxidoreductase
   FADH2 + 2 NAD+ + Ferredoxin (reduced form 4:2) <-> FAD + 2 NADH + Ferredoxin (oxidized form 4:2)  (cytosol)
   Genes: WP_009347443.1 and WP_009347444.1

2. Rubredoxin oxidoreductase
   NADH + 2 Rubredoxin oxidized -> H+ + NAD+ + 2 Rubredoxin reduced  (cytosol)
   Genes: WP_009346875.1 and WP_009347310.1

3. Rubredoxin oxygen reductase
   4 H+ + O2 + 4 Rubredoxin reduced -> 2 H2O + 4 Rubredoxin oxidized  (cytosol)

Genes: WP_009347443.1, WP_009347444.1, WP_009346875.1, WP_009347310.1

Subsystem: Energy Metabolism